One subsystem of AGORA2 Bifidobacterium breve MCC 1340, a genome-scale metabolic model of Bifidobacterium breve MCC 1340, version 2.01: 156 reactions and 105 genes.

1. Demand for ATP, Cytosolic
   ATP + H2O → ADP + H+ + phosphate  (cytosol)

2. DNA replication
   → DNA replication  (cytosol)
   Genes: (BBM1340_RS06420 or BBM1340_RS01785 or BBM1340_RS09455) and BBM1340_RS03315 and BBM1340_RS07950 and BBM1340_RS03295 and BBM1340_RS04600 and unknown gene and BBM1340_RS03300 and BBM1340_RS07945 and unknown gene and BBM1340_RS08245 and BBM1340_RS04230 and unknown genes and BBM1340_RS04220 and BBM1340_RS05020 and BBM1340_RS02580 and BBM1340_RS08215 and BBM1340_RS07850 and BBM1340_RS08760 and BBM1340_RS08300 and BBM1340_RS04080 and BBM1340_RS03320 and BBM1340_RS05760

3. Protein biosynthesis
   → Protein biosynthesis  (cytosol)
   Genes: BBM1340_RS09110 and BBM1340_RS01190 and BBM1340_RS09340 and BBM1340_RS01185 and BBM1340_RS02010 and BBM1340_RS00905 and BBM1340_RS06515 and BBM1340_RS09445 and BBM1340_RS09335 and BBM1340_RS06475 and BBM1340_RS00570 and BBM1340_RS01110 and BBM1340_RS01125 and (BBM1340_RS04300 or BBM1340_RS10315) and BBM1340_RS01165 and BBM1340_RS01405 and BBM1340_RS00840 and BBM1340_RS01205 and BBM1340_RS05445 and BBM1340_RS08530 and BBM1340_RS06395 and BBM1340_RS01320 and BBM1340_RS04585 and BBM1340_RS09460 and BBM1340_RS04960 and BBM1340_RS07105 and BBM1340_RS07925 and BBM1340_RS02600 and BBM1340_RS01605 and BBM1340_RS01005 and BBM1340_RS01160 and BBM1340_RS01090 and BBM1340_RS01000 and BBM1340_RS01135 and unknown genes and BBM1340_RS06455 and BBM1340_RS07920 and unknown gene and BBM1340_RS03290 and BBM1340_RS01195 and BBM1340_RS01070 and BBM1340_RS00725 and BBM1340_RS02820 and BBM1340_RS01075 and BBM1340_RS01105 and BBM1340_RS01065 and BBM1340_RS01120 and BBM1340_RS01115 and BBM1340_RS00565 and (BBM1340_RS01705 or BBM1340_RS10400) and BBM1340_RS09450 and BBM1340_RS01095 and BBM1340_RS01155 and BBM1340_RS01080 and BBM1340_RS08770 and BBM1340_RS01100 and BBM1340_RS07430 and unknown genes and BBM1340_RS00465 and BBM1340_RS01140 and BBM1340_RS03635 and BBM1340_RS01085 and BBM1340_RS01130 and BBM1340_RS01150 and BBM1340_RS00620 and BBM1340_RS06600 and BBM1340_RS05450 and BBM1340_RS09330 and BBM1340_RS01145 and BBM1340_RS00120 and BBM1340_RS04965 and BBM1340_RS08525 and BBM1340_RS04855 and BBM1340_RS00835 and BBM1340_RS02650

4. RNA transcription
   → RNA transcription  (cytosol)
   Genes: unknown gene and BBM1340_RS03230 and BBM1340_RS06045 and BBM1340_RS01240 and BBM1340_RS01200 and BBM1340_RS08210 and BBM1340_RS06030 and BBM1340_RS03285 and unknown gene and BBM1340_RS00740 and unknown gene and BBM1340_RS06025 and BBM1340_RS06510

Boundary reactions, cytosol, leaves the system: 4-Hydroxy-benzyl alcohol; 5-deoxyribose; 5-Methylthio-D-ribose; glycolaldehyde.

Boundary reactions, cytosol, both ways: 4,5-dihydroxy-2,3-pentanedione; Produced biomass; Peptidoglycan polymer (n-1 subunits); 5,6-Dimethylbenzimidazole.

Boundary reactions, extracellular space, both ways: (S)-propane-1,2-diol; meso-2,6-Diaminoheptanedioate; 4-Aminobenzoate; 5-Methyltetrahydrofolate; chenodeoxycholate; lithocholate; taurolithocholate; Glycodeoxycholic Acid; Acetate; Acetaldehyde; N-acetyl-D-glucosamine; Adenine; Adenosylcobalamin; L-alanine; L-alanyl-L-aspartate; L-alanyl-L-glutamine; L-alanyl-L-glutamate; L-alanylglycine; L-alanyl-L-histidine; L-alanyl-L-leucine; L-alanyl-L-threonine; Amylopectin, 900 repeat units; amylose (n=300 repeat units, alpha-1,4-glc); L-arabinose; Arbutin; L-arginine; L-aspartate; Biotin; calcium(2+); Cob(I)alamin; Cadmium; Cellotetrose; L-cysteinylglycine; Cholate; Chloride; Carbon dioxide; Co2+; Cu2+; L-cysteine; deoxycholic acid; Dextrin; glycochenodeoxycholate; 2-deoxy-D-ribose; Ethanol; Fe2+; Fe3+; Folate; Formate; D-Fructose; L-fucose; Fumarate; D-Galactose; Galactan (ECMDB21653); D-Galactosamine; galactitol; D-Glucosamine; glycocholate; D-glucose; L-glutamate; Glycine; Glycyl-L-asparagine; Glycyl-L-aspartate; Glycerol; Gly-Cys; Glycyl-L-glutamine; Glycyl-L-glutamate; Glycylleucine; Glycyl-L-methionine; Glycylphenylalanine; Glycylproline; Glycyl-L-tyrosine; proton; Water; Hg2+; L-histidine; Hypoxanthine; L-isoleucine; Isomaltose, Brachiose; potassium; Kestose (2 fru, 1 glc inulin-type fructo-oligosaccharide); Kestopentaose (4 fru, 1 glc inulin-type fructo-oligosaccharide); Kestotetraose (3 fru, 1 glc inulin-type fructo-oligosaccharide); L-lactate; Lactose; L-leucine; linoleate; L-lysine; Maltose; Maltohexaose; maltotriose; D-Mannose; Melibiose; D-Methionine; L-methionine; L-methionyl-L-alanine; L-methionine-R-sulfoxide; L-Methionine Sulfoxide; magnesium; Mn2+; D-Mannitol; Menaquinone 7; Sodium; Nicotinate; Ammonium; O2; Orotate; Lead; L-phenylalanine; Protoheme; hydrogenphosphate; (R)-Pantothenate; Diphosphate; L-proline; Pyridoxamine; Pyridoxal; Pyridoxine; Raffinose; D-ribose; Riboflavin; Salicin; D-glucitol; L-serine; sulfate; Spermidine; starch, structure 1 (1,6-{7[1,4-Glc], 4[1,4-Glc]}); starch, structure 2 (1,6-{2[1,4-Glc], [1,4-Glc]}); Succinate; Sucrose; Taurine; taurocholate; taurochenodeoxycholate; Taurodeoxycholic acid; 5,6,7,8-Tetrahydrofolate; Thiamin; L-threonine; Trehalose; L-tryptophan; L-tyrosine; Urea; L-valine; Xanthine; aldehydo-D-xylose; Xylooligosaccharide, xylotetraose; Zinc.

Subsystem: Exchange/demand reaction